Phosphatidylcholine Biosynthesis PC(24:1(15Z)/18:0) (SMP0131341, PW133009)

Organism: Mus musculus
Category: Metabolite Pathway / Metabolic
Propagated by homology from PW015903

Description:
Phosphatidylcholines (PC) are a class of phospholipids that incorporate a phosphocholine headgroup into a diacylglycerol backbone. They are the most abundant phospholipid in eukaryotic cell membranes and has both structural and signalling roles. In eukaryotes, there exist two phosphatidylcholine biosynthesis pathways: the Kennedy pathway and the methylation pathway. The Kennedy pathway begins with the direct phosphorylation of free choline into phosphocholine followed by conversion into CDP-choline and subsequently phosphatidylcholine. It is the major synthesis route in animals. The methylation pathway involves the 3 successive methylations of phosphatidylethanolamine to form phosphatidylcholine. The first reaction of the Kennedy pathway involves the cytosol-localized enzyme choline/ethanolamine kinase catalyzing the conversion of choline into phosphocholine. Second, choline-phosphate cytidylyltransferase, localized to the endoplasmic reticulum membrane, catalyzes the conversion of phosphocholine to CDP-choline. Last, choline/ethanolaminephosphotransferase catalyzes phosphatidylcholine biosynthesis from CDP-choline. It requires either magnesium or manganese ions as cofactors. A parallel Kennedy pathway forms phosphatidylethanolamine from ethanolamine - the only difference being a different enzyme, ethanolamine-phosphate cytidylyltransferase, catalyzing the second step. Phosphatidylethanolamine is also synthesized from phosphatidylserine in the mitochondrial membrane by phosphatidylserine decarboxylase. Phosphatidylethanolamine funnels into the methylation pathway in which phosphatidylethanolamine N-methyltransferase (PEMT) then catalyzes three sequential N-methylation steps to convert phosphatidylethanolamine to phosphatidylcholine. PEMT uses S-adenosyl-L-methionine as a methyl donor.

Proteins:
Ethanolamine-phosphate cytidylyltransferase (Pcyt2, Q922E4); Phosphatidylethanolamine N-methyltransferase (Pemt, Q61907); Phosphatidylethanolamine N-methyltransferase (Pemt, Q8R0I1); Choline-phosphate cytidylyltransferase; Choline/ethanolamine kinase; Choline/EthanolaminePhosphoTransferase

Genes in the diagram:
Chka, Cept1

Metabolites:
Adenosine diphosphate; Adenosine triphosphate; Carbon dioxide; CDP-Choline; CDP-ethanolamine; Choline; Cytidine monophosphate; Cytidine triphosphate; DG(24:1(15Z)/18:0/0:0); Ethanolamine; Hydrogen Ion; O-Phosphoethanolamine; PC(24:1(15Z)/18:0); PE(24:1(15Z)/18:0); PE-NMe(24:1(15Z)/18:0); PE-NMe2(24:1(15Z)/18:0); Phosphorylcholine; PS(24:1(15Z)/18:0); Pyrophosphate; S-Adenosylhomocysteine; S-Adenosylmethionine

Reactions among these elements:
1. Ethanolamine + Adenosine triphosphate => O-Phosphoethanolamine + Adenosine diphosphate + Hydrogen Ion; enzyme: Choline/ethanolamine kinase (Chka)
2. Cytidine triphosphate + O-Phosphoethanolamine => Pyrophosphate + CDP-ethanolamine; enzyme: Ethanolamine-phosphate cytidylyltransferase (Pcyt2)
3. CDP-ethanolamine + DG(24:1(15Z)/18:0/0:0) => Cytidine monophosphate + PE(24:1(15Z)/18:0); enzyme: Choline/ethanolaminephosphotransferase
4. S-Adenosylmethionine + PE(24:1(15Z)/18:0) => S-Adenosylhomocysteine + PE-NMe(24:1(15Z)/18:0); enzyme: Phosphatidylethanolamine N-methyltransferase
5. PE-NMe(24:1(15Z)/18:0) + S-Adenosylmethionine => PE-NMe2(24:1(15Z)/18:0) + S-Adenosylhomocysteine; enzyme: Phosphatidylethanolamine N-methyltransferase
6. S-Adenosylmethionine + PE-NMe2(24:1(15Z)/18:0) => S-Adenosylhomocysteine + PC(24:1(15Z)/18:0); enzyme: Phosphatidylethanolamine N-methyltransferase
7. Choline + Adenosine triphosphate => Phosphorylcholine + Adenosine diphosphate; enzyme: Choline/ethanolamine kinase (Chka)
8. Phosphorylcholine + Cytidine triphosphate + Hydrogen Ion => CDP-Choline + Pyrophosphate; enzyme: Choline-phosphate cytidylyltransferase (Pcyt1a)
9. CDP-Choline + DG(24:1(15Z)/18:0/0:0) => Cytidine monophosphate + Hydrogen Ion + PC(24:1(15Z)/18:0); enzyme: Choline/ethanolaminephosphotransferase
10. PS(24:1(15Z)/18:0) => PE(24:1(15Z)/18:0) + Carbon dioxide; enzyme: Phosphatidylserine decarboxylase

References:
PMID 8307580, PMID 7918629, PMID 9148929, PMID 15489334, PMID 21183079, PMID 9714798, PMID 10706593, PMID 19468303